A KEGG organism pathway
Organism: Cynoglossus semilaevis (tongue sole) (Eukaryotes > Animals > Fishes > other Teleostei)
Projected from a reference pathway through KEGG orthologs, so not all of it need apply to this organism.

[Reactions]
  Sulfate => Adenylyl sulfate. ATP + Sulfate <=> Diphosphate + Adenylyl sulfate (R00529, EC 2.7.7.4). Catalysed by 3'-phosphoadenosine 5'-phosphosulfate synthase: papss1 (103383518), 103387685.
  Adenylyl sulfate => 3'-Phosphoadenylyl sulfate. ATP + Adenylyl sulfate <=> ADP + 3'-Phosphoadenylyl sulfate (R00509, EC 2.7.1.25). Catalysed by 3'-phosphoadenosine 5'-phosphosulfate synthase: papss1, 103387685.

The pathway described above: Sulfur cycle - Cynoglossus semilaevis (tongue sole)
KEGG pathway csem01320
Class: Pathway map
